One subsystem of Lactobacillus fabifermentans DSM 21115 (Tjmoutinho/Lactobacillus), a genome-scale metabolic model of Lactiplantibacillus fabifermentans DSM 21115: 9 reactions and 11 genes.
The model file names no subsystems; reactions are grouped by the subsystem or pathway that their identifiers have in BiGG, VMH, KEGG or MetaCyc, so a group may be only a fragment of its pathway.

1. ATP:(R)-mevalonate 5-phosphotransferase, EC 2.7.1.36
   ATP + Mevalonic acid <=> ADP + H+ + 5-phosphomevalonate  (cytosol)
   Genes: 1578_._21_._peg_._2692 or 1578_._21_._peg_._1404

2. ATP:(R)-5-phosphomevalonate phosphotransferase, EC 2.7.4.2
   ATP + H+ + 5-phosphomevalonate <=> ADP + 5-diphosphomevalonate  (cytosol)
   Genes: 1578_._21_._peg_._2694

3. ATP:(R)-5-diphosphomevalonate carboxy-lyase (adding ATP; isopentenyl-diphosphate-forming), EC 4.1.1.33
   ATP + 5-diphosphomevalonate => ADP + Phosphate + CO2 + Isopentenyldiphosphate  (cytosol)
   Genes: 1578_._21_._peg_._2693

4. trans,trans-Farnesyl-diphosphate:isopentenyl-diphosphate farnesyltranstransferase, EC 2.5.1.29
   Isopentenyldiphosphate + Farnesyldiphosphate => PPi + H+ + Geranylgeranyl diphosphate  (cytosol)
   Genes: (1578_._21_._peg_._578 or 1578_._21_._peg_._962) or 1578_._21_._peg_._961

5. Isopentenyl-diphosphate delta3-delta2-isomerase, EC 5.3.3.2
   Isopentenyldiphosphate <=> DMAPP  (cytosol)
   Genes: 1578_._21_._peg_._2695

6. Dimethylallyl-diphosphate:isopentenyl-diphosphate, EC 2.5.1.1
   Isopentenyldiphosphate + DMAPP => PPi + H+ + Geranyldiphosphate  (cytosol)
   Genes: 1578_._21_._peg_._2098

7. Geranyl-diphosphate:isopentenyl-diphosphate geranyltrans-transferase, EC 2.5.1.10
   Isopentenyldiphosphate + Geranyldiphosphate => PPi + H+ + Farnesyldiphosphate  (cytosol)
   Genes: 1578_._21_._peg_._2098 or 1578_._21_._peg_._2098

8. Undecaprenyl diphosphate synthase, EC 2.5.1.31
   8 Isopentenyldiphosphate + Farnesyldiphosphate <=> 8 PPi + 8 H+ + Bactoprenyl diphosphate  (cytosol)
   Genes: 1578_._21_._peg_._1829

9. (R)-Mevalonate:NAD+ oxidoreductase (CoA-acetylating), EC 1.1.1.88
   2 NAD + CoA + Mevalonic acid <=> 2 NADH + 2 H+ + HMG-CoA  (cytosol)
   Genes: 1578_._21_._peg_._416

Subsystem: Terpenoid backbone biosynthesis